Phenylalanine, tyrosine and tryptophan biosynthesis - Sinorhizobium meliloti 1021
KEGG pathway sme00400
Organism: Sinorhizobium meliloti 1021 (Prokaryotes > Bacteria > Alphaproteobacteria > Sinorhizobium)
Genes are placed on KEGG's reference pathway by orthology. The organism may not use every step.
Class: Metabolism > Amino acid metabolism

[Shikimate pathway, phosphoenolpyruvate + erythrose-4P => chorismate (module M00022, complete in this genome)]
Step 1: Phosphoenolpyruvate + D-Erythrose 4-phosphate => 2-Dehydro-3-deoxy-D-arabino-heptonate 7-phosphate. Phosphoenolpyruvate + D-Erythrose 4-phosphate + H2O <=> 2-Dehydro-3-deoxy-D-arabino-heptonate 7-phosphate + Orthophosphate (R01826, EC 2.5.1.54). Catalysed by 3-deoxy-7-phosphoheptulonate synthase: dhs (SMc00155).
Step 2: 2-Dehydro-3-deoxy-D-arabino-heptonate 7-phosphate => 3-Dehydroquinate. 2-Dehydro-3-deoxy-D-arabino-heptonate 7-phosphate <=> 3-Dehydroquinate + Orthophosphate (R03083, EC 4.2.3.4). Catalysed by 3-dehydroquinate synthase: aroB (SMc00696).
Step 3: 3-Dehydroquinate <=> 3-Dehydroshikimate. 3-Dehydroquinate <=> 3-Dehydroshikimate + H2O (R03084, EC 4.2.1.10). Catalysed by 3-dehydroquinate dehydratase II: aroQ (SMc01343).
Step 4: 3-Dehydroshikimate <=> Shikimate. Shikimate + NADP+ <=> 3-Dehydroshikimate + NADPH + H+ (R02413, EC 1.1.1.25). Catalysed by shikimate dehydrogenase: aroE1 (SMc02791).
Step 5: Shikimate => Shikimate 3-phosphate. ATP + Shikimate <=> ADP + Shikimate 3-phosphate (R02412, EC 2.7.1.71). Catalysed by shikimate kinase: aroK (SMc00695).
Step 6: Shikimate 3-phosphate <=> 5-O-(1-Carboxyvinyl)-3-phosphoshikimate. Phosphoenolpyruvate + Shikimate 3-phosphate <=> Orthophosphate + 5-O-(1-Carboxyvinyl)-3-phosphoshikimate (R03460, EC 2.5.1.19). Catalysed by 3-phosphoshikimate 1-carboxyvinyltransferase: aroA (SMc00333).
Step 7: 5-O-(1-Carboxyvinyl)-3-phosphoshikimate => Chorismate. 5-O-(1-Carboxyvinyl)-3-phosphoshikimate <=> Chorismate + Orthophosphate (R01714, EC 4.2.3.5). Catalysed by chorismate synthase: aroC (SMc00007).

[Tryptophan biosynthesis, chorismate => tryptophan (module M00023, complete in this genome)]
Step 1: Chorismate => Anthranilate. Chorismate + Ammonia <=> Anthranilate + Pyruvate + H2O (R00985, EC 4.1.3.27). Catalysed by anthranilate synthase: trpE (SMc02725). Alternatively: Chorismate + L-Glutamine <=> Anthranilate + Pyruvate + L-Glutamate (R00986, EC 4.1.3.27). Catalysed by anthranilate synthase: trpE.
Step 2: Anthranilate <=> N-(5-Phospho-D-ribosyl)anthranilate. N-(5-Phospho-D-ribosyl)anthranilate + Diphosphate <=> Anthranilate + 5-Phospho-alpha-D-ribose 1-diphosphate (R01073, EC 2.4.2.18). Catalysed by anthranilate phosphoribosyltransferase: trpD (SMc00235).
Step 3: N-(5-Phospho-D-ribosyl)anthranilate <=> 1-(2-Carboxyphenylamino)-1-deoxy-D-ribulose 5-phosphate (R03509, EC 5.3.1.24). Catalysed by phosphoribosylanthranilate isomerase: trpF (SMc02767).
Step 4: 1-(2-Carboxyphenylamino)-1-deoxy-D-ribulose 5-phosphate <=> Indoleglycerol phosphate. 1-(2-Carboxyphenylamino)-1-deoxy-D-ribulose 5-phosphate <=> Indoleglycerol phosphate + CO2 + H2O (R03508, EC 4.1.1.48). Catalysed by indole-3-glycerol phosphate synthase: trpC (SMc00236).
Step 5: Indoleglycerol phosphate <=> L-Tryptophan. L-Serine + Indoleglycerol phosphate <=> L-Tryptophan + D-Glyceraldehyde 3-phosphate + H2O (R02722, EC 4.2.1.20). Catalysed by tryptophan synthase alpha chain: trpA (SMc02765); tryptophan synthase beta chain: trpB (SMc02766).

[Phenylalanine biosynthesis, chorismate => phenylpyruvate => phenylalanine (module M00024, complete in this genome)]
Step 1: Chorismate <=> Prephenate (R01715, EC 5.4.99.5). Catalysed by chorismate mutase: pheAa (SMc03858).
Step 2: Prephenate => Phenylpyruvate. Prephenate <=> Phenylpyruvate + H2O + CO2 (R01373, EC 4.2.1.51). Catalysed by prephenate dehydratase: pheA (SMc02899).
Step 3: Phenylpyruvate <=> L-Phenylalanine. L-Phenylalanine + 2-Oxoglutarate <=> Phenylpyruvate + L-Glutamate (R00694, EC 2.6.1.1, 2.6.1.57, 2.6.1.9). Catalysed by aspartate aminotransferase: aatA (SMc01578), aatB (SMc04386); histidinol-phosphate aminotransferase: hisC3 (SMa0387), hisC1 (SMc00710), hisC4 (SMc02393), hisC2 (SMc03885); aromatic-amino-acid transaminase: tatA (SMc00387).

[Tyrosine biosynthesis, chorismate => arogenate => tyrosine (module M00040, complete in this genome)]
Step 1: Chorismate <=> Prephenate. Reaction R01715 (pheAa), as in step 1 of module M00024.
Step 2: Prephenate => L-Arogenate. Oxaloacetate + L-Arogenate <=> L-Aspartate + Prephenate (R01731, EC 2.6.1.57). Catalysed by aromatic-amino-acid transaminase: tatA.
Step 3: L-Arogenate => L-Tyrosine. L-Arogenate + NAD+ <=> L-Tyrosine + CO2 + NADH + H+ (R00732, EC 1.3.1.43). Catalysed by cyclohexadieny/prephenate dehydrogenase: tyrC (SMc00711).

[Tyrosine biosynthesis, chorismate => HPP => tyrosine (module M00025, partly present)]
Step 1: Chorismate <=> Prephenate. Reaction R01715 (pheAa), as in step 1 of module M00024.
Step 2: Prephenate <=> 3-(4-Hydroxyphenyl)pyruvate. Prephenate + NAD+ <=> 3-(4-Hydroxyphenyl)pyruvate + CO2 + NADH + H+ (R01728, EC 1.3.1.12). Catalysed by cyclohexadieny/prephenate dehydrogenase: tyrC.
Step 3: 3-(4-Hydroxyphenyl)pyruvate <=> L-Tyrosine. L-Tyrosine + 2-Oxoglutarate <=> 3-(4-Hydroxyphenyl)pyruvate + L-Glutamate (R00734, EC 2.6.1.1, 2.6.1.57, 2.6.1.9). Catalysed by aspartate aminotransferase: aatA, aatB; histidinol-phosphate aminotransferase: hisC3, hisC1, hisC4, hisC2; aromatic-amino-acid transaminase: tatA.

[Further reactions]
  L-Arogenate => L-Phenylalanine. L-Arogenate <=> L-Phenylalanine + H2O + CO2 (R00691, EC 4.2.1.51). Catalysed by prephenate dehydratase: pheA.
  3-Dehydroshikimate => 3,4-Dihydroxybenzoate. 3-Dehydroshikimate <=> 3,4-Dihydroxybenzoate + H2O (R01627, EC 4.2.1.118). Catalysed by 3-dehydroshikimate dehydratase: SM_b20581.
  Shikimate <=> 3-Dehydroshikimate. Shikimate + NAD+ <=> 3-Dehydroshikimate + NADH + H+ (R06847, EC 1.1.1.24). Catalysed by quinate/shikimate dehydrogenase (NAD+): aroE2 (SM_b20037).
  Indoleglycerol phosphate <=> Indole. Indoleglycerol phosphate <=> Indole + D-Glyceraldehyde 3-phosphate (R02340, EC 4.2.1.20). Catalysed by tryptophan synthase alpha chain: trpA; tryptophan synthase beta chain: trpB.
  Indole => L-Tryptophan. L-Serine + Indole <=> L-Tryptophan + H2O (R00674, EC 4.2.1.20). Catalysed by tryptophan synthase alpha chain: trpA; tryptophan synthase beta chain: trpB.
  Quinate <=> 3-Dehydroquinate. Quinate + NAD+ <=> 3-Dehydroquinate + NADH + H+ (R01872, EC 1.1.1.24). Catalysed by quinate/shikimate dehydrogenase (NAD+): aroE2.

[Compounds on the reference map, across all species]
Phosphoenolpyruvate; L-Tryptophan; L-Phenylalanine; L-Tyrosine; Anthranilate; 5-Phospho-alpha-D-ribose 1-diphosphate; Phenylpyruvate; 3,4-Dihydroxybenzoate; Chorismate; Prephenate; D-Erythrose 4-phosphate; Quinate; D-Fructose 1,6-bisphosphate; L-Aspartate 4-semialdehyde; Indole; Shikimate; 3-Hydroxybenzoate; L-Arogenate; 3-Dehydroquinate; D-Fructose 1-phosphate; 3-(4-Hydroxyphenyl)pyruvate; 5-O-(1-Carboxyvinyl)-3-phosphoshikimate; 1-(2-Carboxyphenylamino)-1-deoxy-D-ribulose 5-phosphate; 3-Dehydroshikimate; Shikimate 3-phosphate; Indoleglycerol phosphate; N-(5-Phospho-D-ribosyl)anthranilate; 2-Dehydro-3-deoxy-D-arabino-heptonate 7-phosphate; 6-Deoxy-5-ketofructose 1-phosphate; 2-Amino-3,7-dideoxy-D-threo-hept-6-ulosonic acid; L-Homophenylalanine; 2-Oxo-4-phenylbutyric acid; 2-Benzylmalic acid; 3-Benzylmalic acid; (4R,5R)-4,5-Dihydroxycyclohexa-1(6),2-diene-1-carboxylate

[Modules complete in this genome]
  Shikimate pathway, phosphoenolpyruvate + erythrose-4P => chorismate (M00022)
  Tryptophan biosynthesis, chorismate => tryptophan (M00023)
  Phenylalanine biosynthesis, chorismate => phenylpyruvate => phenylalanine (M00024)
  Tyrosine biosynthesis, chorismate => arogenate => tyrosine (M00040)

[Related pathways]
  Glycolysis / Gluconeogenesis; Pentose phosphate pathway; Ubiquinone and other terpenoid-quinone biosynthesis; Tyrosine metabolism; Phenylalanine metabolism; Benzoate degradation; Tryptophan metabolism; Carbon fixation by Calvin cycle; Folate biosynthesis
